One subsystem of SRR9205698.asm1 (Gibbons-Lab/2021_microbiome_course_data), a genome-scale metabolic model of an organism or community that the file does not name: 6 reactions and 4 genes.
The model file names no subsystems; reactions are grouped by the subsystem or pathway that their identifiers have in BiGG, VMH, KEGG or MetaCyc, so a group may be only a fragment of its pathway.

reaction | equation | compartment | EC | gene rule | PMID
Iron transport from ferric dicitrate via ABC system  periplasm | ATP [cytosol] + Fe(III)dicitrate [periplasm] + H2O [cytosol] -> ADP [cytosol] + Fe(III)dicitrate [cytosol] + H+ [cytosol] + Phosphate [cytosol] | several | - | k141_37_274 or (k141_32_209 and k141_32_210) | -
Ferric dicitrate chelation | 2 Citrate + Iron (Fe3+) <-> Fe(III)dicitrate | cytosol | - | none (spontaneous) | -
Ferrypioverdine  Pputida specific  Ton dependent transport | Ferrypyoverdine P putida KT2440 specific [extracellular space] + H+ [periplasm] -> Ferrypyoverdine P putida KT2440 specific [periplasm] + H+ [cytosol] | several | - | - | -
Ferrypyoverdine  dissociation reduction  Pputida specific | 2 Ferrypyoverdine P putida KT2440 specific + Reduced pyrroloquinoline-quinone <-> 2 Fe2+ + 2 H+ + Pyrroloquinoline-quinone + 2 Pyoverdine P putida specific | periplasm | - | - | -
Pyoverdine export system | ATP [cytosol] + H2O [cytosol] + Pyoverdine P putida specific [periplasm] -> ADP [cytosol] + H+ [cytosol] + Phosphate [cytosol] + Pyoverdine P putida specific [extracellular space] | several | - | k141_37_460 | -
Ferripyoverdine complex formation  P putida KT2440 specific | Iron (Fe3+) + Pyoverdine P putida specific <-> Ferrypyoverdine P putida KT2440 specific | extracellular space | - | none (spontaneous) | -

Genes: k141_37_274, k141_32_209, k141_32_210, k141_37_460

Subsystem: Iron uptake and metabolism